# Peptidoglycan biosynthesis - Rhodococcus sp. DMU1
KEGG pathway rhdm00550
Organism: Rhodococcus sp. DMU1 (Prokaryotes > Bacteria > Actinomycetota > Rhodococcus)
The steps and any description are KEGG's general ones. This genome's genes are matched to them by orthology.
Only part of this genome's gene assignments is listed here.
Class: Metabolism > Glycan biosynthesis and metabolism

## Reactions
  UDP-N-acetyl-alpha-D-glucosamine => UDP-N-acetyl-3-(1-carboxyvinyl)-D-glucosamine. Phosphoenolpyruvate + UDP-N-acetyl-alpha-D-glucosamine <=> UDP-N-acetyl-3-(1-carboxyvinyl)-D-glucosamine + Orthophosphate (R00660, EC 2.5.1.7). Catalysed by UDP-N-acetylglucosamine 1-carboxyvinyltransferase: murA (HFP48_10860).
  MurAc(oyl-L-Ala-D-gamma-Glu-L-Lys-D-Ala-D-Ala)-diphospho-undecaprenol => Undecaprenyl-diphospho-N-acetylmuramoyl-(N-acetylglucosamine)-L-alanyl-gamma-D-glutamyl-L-lysyl-D-alanyl-D-alanine. MurAc(oyl-L-Ala-D-gamma-Glu-L-Lys-D-Ala-D-Ala)-diphospho-undecaprenol + UDP-N-acetyl-alpha-D-glucosamine <=> Undecaprenyl-diphospho-N-acetylmuramoyl-(N-acetylglucosamine)-L-alanyl-gamma-D-glutamyl-L-lysyl-D-alanyl-D-alanine + UDP (R05662, EC 2.4.1.227). Catalysed by UDP-N-acetylglucosamine--N-acetylmuramyl-(pentapeptide) pyrophosphoryl-undecaprenol N-acetylglucosamine transferase: murG (HFP48_15895).
  Undecaprenyl-diphospho-N-acetylmuramoyl-L-alanyl-D-glutamyl-meso-2,6-diaminopimeloyl-D-alanyl-D-alanine => Undecaprenyl-diphospho-N-acetylmuramoyl-(N-acetylglucosamine)-L-alanyl-D-glutamyl-meso-2,6-diaminopimeloyl-D-alanyl-D-alanine. Undecaprenyl-diphospho-N-acetylmuramoyl-L-alanyl-D-glutamyl-meso-2,6-diaminopimeloyl-D-alanyl-D-alanine + UDP-N-acetyl-alpha-D-glucosamine <=> Undecaprenyl-diphospho-N-acetylmuramoyl-(N-acetylglucosamine)-L-alanyl-D-glutamyl-meso-2,6-diaminopimeloyl-D-alanyl-D-alanine + UDP (R05032, EC 2.4.1.227). Catalysed by UDP-N-acetylglucosamine--N-acetylmuramyl-(pentapeptide) pyrophosphoryl-undecaprenol N-acetylglucosamine transferase: murG.
